AGORA2 Streptococcus pneumoniae GA16531: Inositol phosphate metabolism
Organism: Streptococcus pneumoniae GA16531
3 reactions and 1 gene.

- H2O + 1D-myo-inositol 1-phosphate(2-) → myo-inositol + phosphate in the cytosol. Myo-Inositol 1-Phosphatase (EC 3.1.3.25), encoded by SPAR40_RS10450.
- H2O + 1D-myo-inositol 3-phosphate(2-) → myo-inositol + phosphate in the cytosol. Myo-Inositol 3-Phosphatase (EC 3.1.3.25), encoded by SPAR40_RS10450.
- H2O + 1D-myo-inositol 4-phosphate(2-) → myo-inositol + phosphate in the cytosol. Myo-Inositol 4-Phosphatase (EC 3.1.3.25), encoded by SPAR40_RS10450.